Path2Models BMID000000140674: Biotin metabolism
Organism: Methanospirillum hungatei JF-1 (strain ATCC 27890 / DSM 864 / NBRC 100397 / JF-1)
4 reactions and 2 genes.
The model assigns no subsystems; reactions are grouped by the KEGG pathway of their KEGG reaction, so a group may be only a fragment of its pathway. Arrows are two-way because the pipeline did not curate directions.

1. Biotinyl-5'-AMP:apo-[carboxylase] ligase (AMP-forming) (MNXR48741_i), EC 6.3.4.10, 6.3.4.11, 6.3.4.15, 6.3.4.9
   H(+) + AMP + Holo-[carboxylase] <=> biotinyl-5'-AMP + Apo-[carboxylase]  (intracellular)
   Genes: MHUN_RS16610

2. biotin:CoA ligase (AMP-forming) (MNXR934_i), EC 6.2.1.11, 6.3.4.10, 6.3.4.11, 6.3.4.15, 6.3.4.9
   H(+) + ATP + biotin <=> diphosphate(3-) + biotinyl-5'-AMP  (intracellular)
   Genes: MHUN_RS16610

3. 3-hydroxyglutaryl-[acp]-methyl-ester:NADP+ oxidoreductase (MNXR61368_i), EC 1.1.1.100
   H(+) + NADPH + 3-Ketoglutaryl-[acp] methyl ester <=> NADP(+) + 3-Hydroxyglutaryl-[acp] methyl ester  (intracellular)
   Genes: MHUN_RS16465

4. 3-hydroxypimeloyl-[acp]-methyl-ester:NADP+ oxidoreductase (MNXR61372_i), EC 1.1.1.100
   H(+) + NADPH + 3-Ketopimeloyl-[acp] methyl ester <=> NADP(+) + 3-Hydroxypimeloyl-[acp] methyl ester  (intracellular)
   Genes: MHUN_RS16465

Genes: MHUN_RS16610, MHUN_RS16465